One subsystem of 2015_04_09_model (marichards/methanococcus), a genome-scale metabolic model of an organism or community that the file does not name: 3 reactions.
The model file names no subsystems; reactions are grouped by the subsystem or pathway that their identifiers have in BiGG, VMH, KEGG or MetaCyc, so a group may be only a fragment of its pathway.

reaction | equation | compartment | EC | gene rule | PMID
UDP-N-acetylmuramate:L-alanine ligase (ADP-forming) | L-Alanine + ATP + UDP-MurNAc → H + Phosphate + ADP + UDP-N-acetylmuramoyl-L-alanine | cytosol | 6.3.2.8 | - | -
UDP-N-acetylmuramoyl-L-alanine:D-glutamate ligase(ADP-forming) | ATP + UDP-N-acetylmuramoyl-L-alanine + D-Glutamate → H + Phosphate + ADP + UDP-N-acetylmuramoyl-L-alanyl-D-glutamate | cytosol | 6.3.2.9 | - | -
L-Glutamate racemase | L-Glutamate → D-Glutamate | cytosol | 5.1.1.3 | - | -

Subsystem: D-Glutamine and D-glutamate metabolism